AGORA2 Bacillus cereus MC67: Zeatin biosynthesis
Organism: Bacillus cereus MC67
3 reactions and 3 genes.

1. 2-Isopentenyl-diphosphate:ATP delta2-isopentenyltransferase (2IPDPIPT)
   ATP + Dimethylallyl diphosphate + H+ <=> Isopentenyladenosine-5-triphosphate + Diphosphate  (cytosol)
   Genes: II3_RS10660 or WP_002107320.1

2. 2-Isopentenyl-diphosphate:ADP delta2-isopentenyltransferase (IPDPIPT)
   ADP + Dimethylallyl diphosphate + H+ <=> Isopnetenyladenosine-5-diphosphate + Diphosphate  (cytosol)
   Genes: WP_002107320.1 or II3_RS10660

3. Thiazole tautomerase (TenI) (THZT)
   2-[(2R,5Z)-2-Carboxy-4-methylthiazol-5(2H)-ylidene]ethyl phosphate <=> 4-Methyl-5-[2-(phosphonooxy)ethyl]-1,3-thiazole-2-carboxylate  (cytosol)
   Genes: 1053219.3.1602_3.peg

Genes: II3_RS10660, WP_002107320.1, 1053219.3.1602_3.peg